Alanine, aspartate and glutamate metabolism in Plasmodium knowlesi strain H
Subsystem of Plasmodium knowlesi strain H_GCF_000006355.2.seed (wupeng1998/PEAR), a genome-scale metabolic model of Plasmodium knowlesi strain H. It holds 11 reactions and 9 genes.
The model file names no subsystems; reactions are grouped by the subsystem or pathway that their identifiers have in BiGG, VMH, KEGG or MetaCyc, so a group may be only a fragment of its pathway.

1. Carbon-dioxide:ammonia ligase (ADP-forming,carbamate-phosphorylating) (rxn00113_c0), EC 6.3.4.16, 6.3.4.16-
   H2O + 2 ATP + CO2 + NH3 → 2 ADP + Phosphate + 3 H+ + Carbamoylphosphate  (cytosol)
   Genes: XP_002260896.1

2. L-Alanine:NAD+ oxidoreductase (deaminating) (rxn00278_c0), EC 1.4.1.1
   NADH + NH3 + Pyruvate + H+ → H2O + NAD + L-Alanine  (cytosol)

3. L-aspartate:L-glutamine amido-ligase (AMP-forming) (rxn00416_c0), EC 6.3.5.4
   H2O + ATP + L-Aspartate + L-Glutamine → PPi + AMP + L-Glutamate + 2 H+ + L-Asparagine  (cytosol)
   Genes: XP_002258952.1

4. L-glutamine:D-fructose-6-phosphate isomerase (deaminating) (rxn00555_c0), EC 2.6.1.16
   L-Glutamine + D-fructose-6-phosphate ⇌ L-Glutamate + D-Glucosamine phosphate  (cytosol)
   Genes: XP_002261768.1

5. L-Glutamate:NAD+ oxidoreductase (deaminating) (rxn00182_c0), EC 1.4.1.2, 1.4.1.3, 1.4.1.4
   H2O + NAD + L-Glutamate ⇌ NADH + NH3 + 2-Oxoglutarate + H+  (cytosol)
   Genes: XP_002257659.1

6. L-Glutamate:NADP+ oxidoreductase (deaminating) (rxn00184_c0), EC 1.4.1.3, 1.4.1.4
   H2O + NADP + L-Glutamate ⇌ NADPH + NH3 + 2-Oxoglutarate + H+  (cytosol)
   Genes: XP_002260827.1 or XP_038969911.1 or XP_002260659.1

7. L-Glutamate:NADP+ oxidoreductase (transaminating) (rxn00085_c0), EC 1.4.1.13
   NADP + 2 L-Glutamate ⇌ NADPH + 2-Oxoglutarate + L-Glutamine + H+  (cytosol)
   Genes: XP_002260659.1

8. L-Glutamine amidohydrolase (rxn00189_c0), EC 3.5.1.2, 3.5.1.38, 6.3.5.4
   H2O + L-Glutamine → NH3 + L-Glutamate  (cytosol)
   Genes: XP_002261975.1

9. L-Glutamate:ammonia ligase (ADP-forming) (rxn00187_c0), EC 6.3.1.2
   ATP + NH3 + L-Glutamate → ADP + Phosphate + L-Glutamine + H+  (cytosol)
   Genes: XP_038969575.1

10. (S)-1-pyrroline-5-carboxylate:NAD+ oxidoreductase (rxn00503_c0), EC 1.5.1.12
   NADH + L-Glutamate + H+ → 2 H2O + NAD + 1-Pyrroline-5-carboxylate  (cytosol)

11. L-Aspartate:2-oxoglutarate aminotransferase (rxn00260_c0), EC 2.6.1.1
   L-Glutamate + Oxaloacetate → 2-Oxoglutarate + L-Aspartate  (cytosol)

Genes: XP_002258952.1, XP_002261768.1, XP_002257659.1, XP_038969575.1, XP_002260896.1, XP_002261975.1, XP_002260827.1, XP_038969911.1, XP_002260659.1